One subsystem of NT5004 (franciscozorrilla/melanie_screen_GEMs), a genome-scale metabolic model of an organism or community that the file does not name: 5 reactions and 6 genes.
The model file names no subsystems; reactions are grouped by the subsystem or pathway that their identifiers have in BiGG, VMH, KEGG or MetaCyc, so a group may be only a fragment of its pathway.

1. Nicotinate-mononucleotide adenylyltransferase, EC 6.3.5.1
   ATP + Deamino-NAD+ + L-Glutamine + H2O → AMP + L-Glutamate + H+ + NAD+ + Diphosphate  (cytosol)
   Genes: NZ_CP040530_1_2916

2. Nicotinamide ribonucleotide phosphohydrolase, EC 3.1.3.5
   H2O + NMN → Phosphate + N Ribosylnicotinamide C11H15N2O5  (cytosol)
   Genes: NZ_CP040530_1_300 or NZ_CP040530_1_301 or NZ_CP040530_1_3507

3. Purine nucleoside phosphorylase, EC 2.4.2.1
   Phosphate + N Ribosylnicotinamide C11H15N2O5 ⇌ H+ + Nicotinamide + Alpha-D-Ribose 1-phosphate  (cytosol)
   Genes: NZ_CP040530_1_2462 or NZ_CP040530_1_4619

4. Nucleotide phosphatase, EC 2.4.2.1
   H+ + Nicotinate + Alpha-D-Ribose 1-phosphate → Phosphate + Nicotinate D-ribonucleoside  (cytosol)
   Genes: NZ_CP040530_1_4619

5. Nicotinate D-ribonucleotide synthase (ATP), EC 2.7.1.173
   ATP + Nicotinate D-ribonucleoside → ADP + H+ + Nicotinate D-ribonucleotide  (cytosol)
   Genes: NZ_CP040530_1_300 or NZ_CP040530_1_301 or NZ_CP040530_1_3507

Genes: NZ_CP040530_1_2916, NZ_CP040530_1_300, NZ_CP040530_1_301, NZ_CP040530_1_3507, NZ_CP040530_1_4619, NZ_CP040530_1_2462

Subsystem: NAD Metabolism